iNbom (maureencarey/paradigm): Lipids
Organism: an organism or community that the file does not name
12 reactions.
The model file names no subsystems; reactions are grouped by the subsystem or pathway that their identifiers have in BiGG, VMH, KEGG or MetaCyc, so a group may be only a fragment of its pathway.

- ATP + CoA + Fatty acid (Iso-C14:0) → AMP + Iso C140 CoA + Diphosphate in the cytoplasm. Fatty acid  CoA ligase  Iso C140, no gene assigned.
- ATP + CoA + Fatty acid (Anteiso-C15:0) → AMP + Anteiso C150 CoA + Diphosphate in the cytoplasm. Fatty acid  CoA ligase  anteiso C150, no gene assigned.
- ATP + CoA + Fatty acid (iso-C16:0) → AMP + Iso C160 CoA + Diphosphate in the cytoplasm. Fatty acid  CoA ligase  Iso C160, no gene assigned.
- ATP + CoA + Fatty acid (Iso-C17:0) → AMP + Iso C170 CoA + Diphosphate in the cytoplasm. Fatty acid  CoA ligase  Iso C170, no gene assigned.
- ATP + CoA + Fatty acid (Anteiso-C17:0) → AMP + Anteiso C170 CoA + Diphosphate in the cytoplasm. Fatty acid  CoA ligase  anteiso C170, no gene assigned.
- 0.01 1 2 diacyl sn glycerol 3 phosphate + CTP + H+ → 0.01 CDPdiacylglycerol B subtilis + Diphosphate in the cytoplasm. Phosphatidate cytidylyltransferase, no gene assigned.
- Acetyl-CoA + Decanoyl CoA → 3-Oxododecanoyl-CoA + CoA in the cytoplasm. Acetyl CoA C acyltransferase  decanoyl CoA (EC 2.3.1.16), no gene assigned.
- ATP + CoA + Fatty acid (Anteiso-C17:1) → AMP + Anteiso C171 CoA + Diphosphate in the cytoplasm. Fatty acid  CoA ligase  anteiso C171, no gene assigned.
- Acetyl-CoA + Dodecanoyl CoA n C120CoA → 3-Oxotetradecanoyl-CoA + CoA in the cytoplasm. Acetyl CoA C acyltransferase  dodecanoyl CoA, no gene assigned.
- ATP + CoA + Fatty acid (Iso-C16:1) → AMP + Iso C161 CoA + Diphosphate in the cytoplasm. Fatty acid  CoA ligase  Iso C161, no gene assigned.
- ATP + CoA + Fatty acid (Iso-C15:0) → AMP + Iso C150 CoA + Diphosphate in the cytoplasm. Fatty acid  CoA ligase  Iso C150, no gene assigned.
- ATP + CoA + Fatty acid (Iso-C17:1) → AMP + Iso C171 CoA + Diphosphate in the cytoplasm. Fatty acid  CoA ligase  Iso C171, no gene assigned.